Path2Models BMID000000140899: Reactions with no subsystem (part 3 of 4)
Organism: Streptococcus suis (strain SC84)
526 reactions and 315 genes.

277. MNXR24255_i
   beta-D-ribose <-> aldehydo-D-ribose  (intracellular)

278. MNXR6175_i, EC 3.2.2.3
   H2O + uridine <-> uracil + aldehydo-D-ribose  (intracellular)

279. MNXR5507_i, EC 3.2.2.-
   H2O + cytidine <-> aldehydo-D-ribose + cytosine  (intracellular)

280. MNXR24137_i, EC 3.2.2.27
   uracil + an AP(apurinic or apyrimidinic) site created by glycosylic bond cleavage <-> a DNA with uracil  (intracellular)
   Genes: MetaCyc_GJFC_973_MONOMER

281. MNXR21687_i, EC 2.4.2.1
   5'-deoxy-5'-fluoroadenosine + phosphate <-> 5-fluoro-5-deoxy-D-ribose-1-phosphate + adenine  (intracellular)
   Genes: MetaCyc_GJFC_1366_MONOMER or MetaCyc_GJFC_1367_MONOMER

282. MNXR21688_i, EC 5.3.1.-
   5-fluoro-5-deoxy-D-ribose-1-phosphate <-> 5-fluoro-5-deoxy-d-ribulose-1-phosphate  (intracellular)

283. MNXR21689_i
   fluoroacetaldehyde + glycerone phosphate <-> 5-fluoro-5-deoxy-d-ribulose-1-phosphate  (intracellular)

284. MNXR21667_i, EC 2.4.2.1
   5'-chloro-5'-deoxyadenosine + phosphate <-> 5-chloro-5-deoxyribose 1-phosphate + adenine  (intracellular)
   Genes: MetaCyc_GJFC_1366_MONOMER or MetaCyc_GJFC_1367_MONOMER

285. MNXR61744_i, EC 3.4.11.18
   H2O + a protein with N-terminal methionine <-> L-methionine zwitterion + a peptide  (intracellular)
   Genes: MetaCyc_GJFC_1531_MONOMER

286. MNXR63596_i, EC 1.8.4.11
   thioredoxin + a protein-L-methionine-(S)-S-oxide <-> thioredoxin disulfide + H2O + L-methionine zwitterion  (intracellular)
   Genes: MetaCyc_GJFC_251_MONOMER

287. 2'-Deoxyribonucleoside diphosphate:oxidized-thioredoxin 2'-oxidoreductase, EC 1.17.4.1
   thioredoxin + ribonucleoside diphosphate <-> thioredoxin disulfide + H2O + 2'-deoxyribonucleoside diphosphate  (intracellular)
   Genes: MetaCyc_GJFC_1146_MONOMER or MetaCyc_GJFC_1148_MONOMER

288. MNXR63926_i, EC 1.11.1.15
   thioredoxin + alkyl hydroperoxide <-> thioredoxin disulfide + H2O + a primary alcohol  (intracellular)
   Genes: MetaCyc_GJFC_1311_MONOMER

289. MNXR61891_i, EC 3.2.1.31
   acceptor beta-D-glucuronoside + H2O <-> a primary alcohol + D-glucuronate  (intracellular)
   Genes: MetaCyc_GJFC_1108_MONOMER

290. Glycerophosphodiester glycerophosphohydrolase, EC 3.1.4.46
   H2O + glycerol 1-phosphodiester <-> H(+) + sn-glycerol 3-phosphate(2-) + a primary alcohol  (intracellular)
   Genes: MetaCyc_GJFC_212_MONOMER

291. 6-Phospho-beta-D-galactoside 6-phosphogalactohydrolase, EC 3.2.1.85
   6-phospho-beta-D-galactoside + H2O <-> D-galactose 6-phosphate + a primary alcohol  (intracellular)
   Genes: MetaCyc_GJFC_1001_MONOMER

292. MNXR63900_i, EC 1.1.5.3
   L-glutamine residue + sn-glycerol 3-phosphate(2-) <-> an ubiquinol + glycerone phosphate  (intracellular)
   Genes: MetaCyc_GJFC_704_MONOMER

293. MNXR61961_i, EC 1.1.5.2
   beta-D-glucose + L-glutamine residue <-> an ubiquinol + D-glucono-1,5-lactone  (intracellular)

294. MNXR63948_i, EC 1.3.5.2, 1.3.99.11
   (S)-dihydroorotate + L-glutamine residue <-> an ubiquinol + orotate  (intracellular)

295. MNXR63856_i
   sn-glycerol 1-phosphate(2-) + a diacylglycerol prolipoprotein <-> a prolipoprotein + sn-glycerol 3-phosphate(2-)  (intracellular)
   Genes: MetaCyc_GJFC_1519_MONOMER

296. MNXR61799_i, EC 3.4.23.36
   a prolipoprotein + H2O <-> a cleaved lipoprotein signal peptide + lipoprotein  (intracellular)
   Genes: MetaCyc_GJFC_763_MONOMER

297. MNXR63889_i
   H(+) + ADP + 3-(3-sn-phosphatidyl)-sn-glycerol 1-phosphate <-> ATP + sn-glycerol 3-phosphate(2-)  (intracellular)
   Genes: MetaCyc_GJFC_1123_MONOMER

298. RXN-13805
   hexadecanedioyl-CoA: C37H60N7O19P3S + sn-glycerol 3-phosphate(2-) <-> CoA + 1-C16:0-DCA-2-LPA: C19H35O9P  (intracellular)
   Genes: MetaCyc_GJFC_43_MONOMER or MetaCyc_GJFC_737_MONOMER

299. UDP-galactose:sn-glycerol-3-phosphate 2-alpha-D-galactosyltransferase, EC 2.4.1.137
   H(+) + UDP + 2-(alpha-D-galactosyl)-sn-glycerol 3-phosphate(2-) <-> sn-glycerol 3-phosphate(2-) + UDP-alpha-D-galactose  (intracellular)
   Genes: MetaCyc_GJFC_565_MONOMER

300. MNXR61965_i, EC 5.3.1.12
   keto-D-fructuronate <-> D-glucuronate  (intracellular)
   Genes: MetaCyc_GJFC_1105_MONOMER

301. MNXR64198_i
   thioredoxin <-> thioredoxin disulfide + 2 e(-)  (intracellular)

302. 2'-Deoxyribonucleoside triphosphate:oxydized-thioredoxin 2'-oxidoreductase, EC 1.17.4.2
   thioredoxin + ribonucleoside triphosphate <-> thioredoxin disulfide + H2O + 2'-deoxyribonucleoside triphosphate  (intracellular)
   Genes: MetaCyc_GJFC_1999_MONOMER

303. Deoxynucleoside triphosphate:DNA deoxynucleotidyltransferase, EC 2.7.7.31, 2.7.7.49, 2.7.7.7
   2'-deoxyribonucleoside triphosphate + DNA <-> diphosphate(3-) + DNA  (intracellular)
   Genes: MetaCyc_GJFC_1458_MONOMER or MetaCyc_GJFC_2_MONOMER or MetaCyc_GJFC_220_MONOMER or MetaCyc_GJFC_538_MONOMER or MetaCyc_GJFC_653_MONOMER or MetaCyc_GJFC_1306_MONOMER or MetaCyc_GJFC_1541_MONOMER or MetaCyc_GJFC_1842_MONOMER

304. MNXR61655_i, EC 3.1.26.4
   H2O + a RNA-DNA hybrid <-> DNA + a nucleoside monophosphate  (intracellular)
   Genes: MetaCyc_GJFC_239_MONOMER or MetaCyc_GJFC_967_MONOMER

305. MNXR36846_i, EC 3.1.11.2
   DNA <-> DNA + a nucleoside monophosphate  (intracellular)
   Genes: MetaCyc_GJFC_662_MONOMER

306. MNXR38001_i, EC 3.1.13.5
   a tRNA precursor with a 5' extension and a short 3' extension <-> a tRNA precursor with a 5' extension + a nucleoside monophosphate  (intracellular)

307. MNXR37999_i, EC 2.7.7.56
   ribonucleoside diphosphate + a tRNA precursor with a 5' extension <-> a tRNA precursor with a 5' extension and a short 3' extension + phosphate  (intracellular)

308. MNXR24313_i, EC 3.1.26.12
   a polycistronic tRNA precursor <-> a tRNA precursor with a 5' extension and a short 3' extension + a polycistronic tRNA precursor  (intracellular)

309. MNXR37998_i, EC 3.1.13.1
   a tRNA precursor with a 5' extension and a long 3' trailer <-> a tRNA precursor with a 5' extension and a short 3' extension + a nucleoside monophosphate  (intracellular)
   Genes: MetaCyc_GJFC_1818_MONOMER

310. MNXR19665_i, EC 3.1.26.5
   a tRNA precursor with a 5' extension and a short 3' extension <-> a single-stranded RNA + a tRNA precursor with a short 3' extension  (intracellular)
   Genes: MetaCyc_GJFC_1904_MONOMER

311. MNXR19663_i, EC 3.1.26.3
   RNase III mRNA processing substrate <-> RNase III processing product mRNA + 2 a single-stranded RNA  (intracellular)
   Genes: MetaCyc_GJFC_1134_MONOMER

312. MNXR24308_i, EC 3.1.26.5
   a tRNA precursor with a 5' extension <-> a single-stranded RNA + an uncharged tRNA  (intracellular)
   Genes: MetaCyc_GJFC_1904_MONOMER

313. MNXR38002_i, EC 3.1.13.5
   a tRNA precursor with a short 3' extension <-> an uncharged tRNA + a nucleoside monophosphate  (intracellular)

314. MNXR38000_i, EC 2.7.7.56
   ribonucleoside diphosphate + an uncharged tRNA <-> a tRNA precursor with a short 3' extension + phosphate  (intracellular)

315. MNXR37944_i, EC 3.1.13.1
   a tRNA precursor with a 5' extension and a long 3' trailer <-> a tRNA precursor with a 5' extension + a nucleoside monophosphate  (intracellular)
   Genes: MetaCyc_GJFC_1317_MONOMER

316. MNXR61637_i, EC 3.1.11.6
   H2O + single-stranded DNA <-> a single-stranded oligodeoxyribonucleotide + a nucleoside monophosphate  (intracellular)
   Genes: MetaCyc_GJFC_1566_MONOMER or MetaCyc_GJFC_1567_MONOMER

317. 5'-ribonucleotide phosphohydrolase, EC 3.1.3.31, 3.1.3.5
   H2O + a nucleoside monophosphate <-> ribonucleoside + phosphate  (intracellular)
   Genes: MetaCyc_GJFC_971_MONOMER or MetaCyc_GJFC_1423_MONOMER

318. Nucleotide phosphohydrolase, EC 3.1.3.31
   H2O + a nucleotide <-> ribonucleoside + phosphate  (intracellular)
   Genes: MetaCyc_GJFC_1997_MONOMER

319. 3'-Ribonucleotide phosphohydrolase, EC 3.1.3.31, 3.1.3.6
   H2O + nucleoside 3'-phosphate <-> ribonucleoside + phosphate  (intracellular)
   Genes: MetaCyc_GJFC_1978_MONOMER

320. MNXR24306_i, EC 3.1.26.12
   a polycistronic tRNA precursor <-> a polycistronic tRNA precursor + a tRNA precursor with a 5' extension and a long 3' trailer  (intracellular)

321. MNXR36914_i, EC 3.2.2.23
   DNA + 2,6-diamino-5-formamido-4-hydroxypyrimidine <-> a DNA containing ring-opened 7-methylguanine + H2O  (intracellular)
   Genes: MetaCyc_GJFC_1322_MONOMER

322. MNXR36856_i, EC 3.1.21.3
   ATP + DNA <-> ADP + a double stranded DNA with 5'-terminal phosphate + phosphate  (intracellular)
   Genes: MetaCyc_GJFC_1374_MONOMER or MetaCyc_GJFC_1690_MONOMER

323. MNXR14612_i, EC 2.7.7.48, 2.7.7.6
   diphosphate(3-) + RNA <-> RNA + ribonucleoside triphosphate  (intracellular)
   Genes: MetaCyc_GJFC_115_MONOMER or MetaCyc_GJFC_154_MONOMER or MetaCyc_GJFC_155_MONOMER or MetaCyc_GJFC_336_MONOMER or MetaCyc_GJFC_411_MONOMER

324. MNXR17217_i, EC 2.7.7.56, 2.7.7.8
   RNA + ribonucleoside diphosphate <-> RNA + phosphate  (intracellular)
   Genes: MetaCyc_GJFC_1818_MONOMER

325. ATP:nucleoside-diphosphate phosphotransferase, EC 2.7.4.6
   H(+) + ATP + ribonucleoside diphosphate <-> ribonucleoside triphosphate + ADP  (intracellular)
   Genes: MetaCyc_GJFC_814_MONOMER

326. MNXR9934_i, EC 3.5.4.25, 3.6.1.-, 3.6.1.19, 3.6.1.55, 3.6.1.56
   H2O + 8-oxo-GTP <-> H(+) + diphosphate(3-) + 8-oxo-GMP  (intracellular)

327. MNXR63945_i, EC 3.1.7.2
   H(+) + diphosphate(3-) + GTP <-> H(+) + guanosine 3'-diphosphate 5'-triphosphate + H2O  (intracellular)
   Genes: MetaCyc_GJFC_1977_MONOMER

328. diphosphate phosphohydrolase, EC 3.6.1.1
   H(+) + 2 phosphate <-> diphosphate(3-) + H2O  (intracellular)
   Genes: MetaCyc_GJFC_1575_MONOMER

329. MNXR20176_i, EC 6.3.4.15
   a biotinylated [BCCP monomer] + diphosphate(3-) + AMP <-> a [biotin-carboxyl-carrier protein monomer] + ATP + biotin  (intracellular)
   Genes: MetaCyc_GJFC_1539_MONOMER

330. ATP:streptomycin 3''-adenylyltransferase, EC 2.7.7.47
   diphosphate(3-) + 3''-adenylylstreptomycin(2+) <-> streptomycin(3+) + ATP  (intracellular)
   Genes: MetaCyc_GJFC_930_MONOMER

331. MNXR20784_i, EC 6.3.4.5
   H(+) + canavaninosuccinate + diphosphate(3-) + AMP <-> O-ureidohomoserine + ATP + L-aspartate(1-)  (intracellular)
   Genes: MetaCyc_GJFC_1906_MONOMER

332. MNXR36924_i, EC 3.4.13.21
   an L-amino acid + L-aspartate(1-) <-> a dipetide with aspartate at N-terminal + H2O  (intracellular)
   Genes: MetaCyc_GJFC_1383_MONOMER

333. MNXR21397_i, EC 6.3.1.-
   H(+) + diphosphate(3-) + N-acetylmuramoyl-L-alanyl-D-isoglutaminyl-N-(β-D-asparaginyl)-L-lysyl-D-alanyl-D-alanine-diphosphoundecaprenyl-N-acetylglucosamine + AMP <-> N-acetylmuramoyl-L-alanyl-D-isoglutaminyl-N-(β-D-asparatyl)-L-lysyl-D-alanyl-D-alanine-diphosphoundecaprenyl-N-acetylglucosamine + NH4(+) + ATP  (intracellular)
   Genes: MetaCyc_GJFC_885_MONOMER

334. MNXR21401_i, EC 6.3.1.12
   H(+) + N-acetylmuramoyl-L-alanyl-D-isoglutaminyl-N-(β-D-asparatyl)-L-lysyl-D-alanyl-D-alanine-diphosphoundecaprenyl-N-acetylglucosamine + ADP + phosphate <-> ATP + undecaprenyldiphospho-N-acetyl-(N-acetylglucosaminyl)muramoyl-L-alanyl-D-isoglutaminyl-L-lysyl-D-alanyl-D-alanine + D-aspartate(1-)  (intracellular)

335. MNXR21403_i, EC 6.3.1.12
   H(+) + N-acetylmuramoyl-L-alanyl-D-isoglutaminyl-N-(β-D-asparatyl)-L-lysyl-D-alanine-diphosphoundecaprenyl-N-acetylglucosamine + ADP + phosphate <-> N-acetylmuramoyl-L-alanyl-D-isoglutaminyl-L-lysyl-D-alanyl-diphosphoundecaprenyl-N-acetylglucosamine + ATP + D-aspartate(1-)  (intracellular)

336. MNXR21404_i
   H(+) + N-acetylmuramoyl-L-alanyl-D-glutamyl-L-lysyl-D-alanine-diphosphoundecaprenyl-N-acetylglucosamine + NH4(+) <-> H(+) + N-acetylmuramoyl-L-alanyl-D-isoglutaminyl-L-lysyl-D-alanyl-diphosphoundecaprenyl-N-acetylglucosamine + H2O  (intracellular)

337. MNXR24226_i
   H(+) + NH4(+) <-> NH4(+)  (intracellular)

338. MNXR21402_i
   N-acetylmuramoyl-L-alanyl-D-isoglutaminyl-N-(β-D-asparatyl)-L-lysyl-D-alanine-diphosphoundecaprenyl-N-acetylglucosamine + NH4(+) <-> N-acetylmuramoyl-L-alanyl-D-isoglutaminyl-N-(β-D-asparaginyl)-L-lysyl-D-alanine-diphosphoundecaprenyl-N-acetylglucosamine + H2O  (intracellular)

339. MNXR62355_i, EC 2.4.1.129
   H(+) + a peptidoglycan dimer (tetrapeptide) + Undecaprenyl diphosphate <-> 2 N-acetylmuramoyl-L-alanyl-D-isoglutaminyl-N-(β-D-asparaginyl)-L-lysyl-D-alanine-diphosphoundecaprenyl-N-acetylglucosamine  (intracellular)

340. RXN-14033
   alpha-aminobutyric acid + H2O <-> 2-oxobutanoate + NH4(+) + 2 H(+)  (intracellular)
   Genes: MetaCyc_GJFC_755_MONOMER

341. MNXR37072_i, EC 4.4.1.-
   H2O + cystine zwitterion <-> NH4(+) + pyruvate + 3-disulfanyl-L-alanine zwitterion  (intracellular)
   Genes: MetaCyc_GJFC_755_MONOMER

342. MNXR61742_i, EC 3.4.11.15, 3.4.11.20, 3.4.11.21, 3.4.11.3, 3.4.11.6, 3.4.18.1, 3.4.21.-, 3.4.21.1, 3.4.21.10, 3.4.21.100, 3.4.21.102, 3.4.21.103, 3.4.21.106, 3.4.21.107, 3.4.21.108, 3.4.21.109, 3.4.21.112, 3.4.21.117, 3.4.21.118, 3.4.21.12, 3.4.21.19, 3.4.21.2, 3.4.21.20, 3.4.21.25, 3.4.21.26, 3.4.21.3, 3.4.21.34, 3.4.21.35, 3.4.21.36, 3.4.21.37, 3.4.21.39, 3.4.21.4, 3.4.21.48, 3.4.21.49, 3.4.21.50, 3.4.21.53, 3.4.21.57, 3.4.21.59, 3.4.21.61, 3.4.21.62, 3.4.21.63, 3.4.21.64, 3.4.21.65, 3.4.21.66, 3.4.21.67, 3.4.21.70, 3.4.21.71, 3.4.21.76, 3.4.21.78, 3.4.21.79, 3.4.21.80, 3.4.21.81, 3.4.21.82, 3.4.21.90, 3.4.21.91, 3.4.21.92, 3.4.21.93, 3.4.21.94, 3.4.21.96, 3.4.21.97, 3.4.21.99, 3.4.22.1, 3.4.22.10, 3.4.22.15, 3.4.22.16, 3.4.22.2, 3.4.22.25, 3.4.22.27, 3.4.22.3, 3.4.22.30, 3.4.22.31, 3.4.22.32, 3.4.22.33, 3.4.22.34, 3.4.22.35, 3.4.22.37, 3.4.22.38, 3.4.22.39, 3.4.22.41, 3.4.22.42, 3.4.22.43, 3.4.22.44, 3.4.22.46, 3.4.22.47, 3.4.22.48, 3.4.22.50, 3.4.22.51, 3.4.22.52, 3.4.22.6, 3.4.22.67, 3.4.22.7, 3.4.22.8, 3.4.23.1, 3.4.23.12, 3.4.23.16, 3.4.23.18, 3.4.23.19, 3.4.23.2, 3.4.23.20, 3.4.23.21, 3.4.23.22, 3.4.23.23, 3.4.23.24, 3.4.23.25, 3.4.23.26, 3.4.23.28, 3.4.23.29, 3.4.23.3, 3.4.23.30, 3.4.23.31, 3.4.23.32, 3.4.23.34, 3.4.23.40, 3.4.23.41, 3.4.23.42, 3.4.23.44, 3.4.23.47, 3.4.23.49, 3.4.23.5, 3.4.24.1, 3.4.24.11, 3.4.24.12, 3.4.24.15, 3.4.24.17, 3.4.24.18, 3.4.24.20, 3.4.24.21, 3.4.24.22, 3.4.24.23, 3.4.24.24, 3.4.24.25, 3.4.24.26, 3.4.24.27, 3.4.24.28, 3.4.24.29, 3.4.24.30, 3.4.24.31, 3.4.24.33, 3.4.24.34, 3.4.24.35, 3.4.24.36, 3.4.24.37, 3.4.24.38, 3.4.24.39, 3.4.24.40, 3.4.24.41, 3.4.24.42, 3.4.24.43, 3.4.24.44, 3.4.24.45, 3.4.24.46, 3.4.24.47, 3.4.24.48, 3.4.24.49, 3.4.24.50, 3.4.24.51, 3.4.24.52, 3.4.24.53, 3.4.24.54, 3.4.24.6, 3.4.24.60, 3.4.24.61, 3.4.24.62, 3.4.24.63, 3.4.24.65, 3.4.24.66, 3.4.24.67, 3.4.24.69, 3.4.24.72, 3.4.24.73, 3.4.24.74, 3.4.24.78, 3.4.24.81, 3.4.24.83, 3.4.24.85, 3.4.25.1, 5.3.4.1
   protein polypeptide chain <-> a peptide  (intracellular)
   Genes: MetaCyc_GJFC_182_MONOMER or MetaCyc_GJFC_1963_MONOMER or MetaCyc_GJFC_1400_MONOMER or MetaCyc_GJFC_2053_MONOMER or MetaCyc_GJFC_2068_MONOMER or MetaCyc_GJFC_1467_MONOMER

343. MNXR61739_i, EC 3.4.11.1, 3.4.11.14, 3.4.11.16, 3.4.11.9, 3.4.16.5, 3.4.17.1, 3.4.17.18, 3.4.17.19
   H2O + a peptide <-> an L-amino acid + a peptide  (intracellular)
   Genes: MetaCyc_GJFC_1839_MONOMER or MetaCyc_GJFC_1075_MONOMER

344. MNXR61741_i, EC 3.4.11.-, 3.4.11.13, 3.4.11.22, 3.4.11.23
   H2O + protein polypeptide chain <-> an L-amino acid + a peptide  (intracellular)
   Genes: MetaCyc_GJFC_1839_MONOMER

345. MNXR36926_i, EC 3.4.13.9
   L-proline + an L-amino acid <-> a dipeptide with proline at carboxy terminal + H2O  (intracellular)
   Genes: MetaCyc_GJFC_1301_MONOMER or MetaCyc_GJFC_1723_MONOMER

346. MNXR61767_i, EC 3.4.19.3, 3.4.19.6
   H2O + a 5-oxoprolyl-peptide <-> a peptide + 5-oxo-L-prolinate  (intracellular)
   Genes: MetaCyc_GJFC_772_MONOMER

347. MNXR61783_i, EC 3.4.21.83, 3.4.24.16, 3.4.24.70
   oligopeptide <-> a peptide  (intracellular)
   Genes: MetaCyc_GJFC_708_MONOMER or MetaCyc_GJFC_1180_MONOMER or MetaCyc_GJFC_1576_MONOMER or MetaCyc_GJFC_1400_MONOMER or MetaCyc_GJFC_2053_MONOMER

348. MNXR61806_i, EC 3.4.24.32, 3.5.1.28
   H2O + peptidoglycan <-> N-acetylmuramate + a peptide  (intracellular)
   Genes: MetaCyc_GJFC_1225_MONOMER

349. MNXR61786_i, EC 3.4.21.89
   H2O + a peptide with a leader sequence <-> a leader sequence + a peptide  (intracellular)
   Genes: MetaCyc_GJFC_468_MONOMER or MetaCyc_GJFC_494_MONOMER or MetaCyc_GJFC_238_MONOMER or MetaCyc_GJFC_544_MONOMER

350. MNXR61754_i, EC 3.4.14.11
   H2O + protein polypeptide chain <-> a peptide + dipeptide  (intracellular)
   Genes: MetaCyc_GJFC_216_MONOMER

351. MNXR61809_i, EC 3.4.24.57
   H2O + a O-sialoglycoprotein <-> a peptide  (intracellular)
   Genes: MetaCyc_GJFC_190_MONOMER or MetaCyc_GJFC_192_MONOMER

352. MNXR61748_i, EC 3.4.11.7
   a peptide + L-glutamate <-> a L-glutamyl peptide + H2O  (intracellular)
   Genes: MetaCyc_GJFC_169_MONOMER

353. MNXR61807_i, EC 3.4.24.-, 3.4.24.55, 3.4.24.76, 3.4.24.77
   H2O + protein polypeptide chain <-> a peptide  (intracellular)
   Genes: MetaCyc_GJFC_1400_MONOMER or MetaCyc_GJFC_2053_MONOMER

354. MNXR24365_i
   H2O + dATP + an oxidized flavodoxin <-> ATP + a reduced flavodoxin  (intracellular)

355. MNXR24364_i
   H2O + an oxidized flavodoxin + dUTP(3-) <-> UTP (3-) + a reduced flavodoxin  (intracellular)

356. MNXR14429_i, EC 3.1.3.2, 3.6.1.29, 3.6.1.5
   H(+) + 2 H(+) + UMP(2-) + 2 phosphate <-> UTP (3-) + 2 H2O  (intracellular)

357. R02508, EC 2.5.1.48
   H(+) + succinate(2-) + cystathionine <-> L-cysteine zwitterion + O-succinyl-L-homoserinate(1-)  (intracellular)
   Genes: SSUSC84_1406

358. MNXR21031_i
   (5-hydroxyindol-3-yl)acetaldehyde + L-cysteine zwitterion <-> 5-hydroxyindole thiazolidine carboxylate + H2O  (intracellular)

359. MNXR64201_i, EC 4.2.1.17
   H2O + 2-methylbut-2-enoyl-CoA <-> 2-methyl-3-hydroxybutyryl-CoA  (intracellular)
   Genes: MetaCyc_GJFC_1708_MONOMER

360. MNXR61443_i, EC 1.1.1.178
   H(+) + NADH(2-) + 2-methylacetoacetyl-CoA(4-) <-> 2-methyl-3-hydroxybutyryl-CoA + NAD(+)  (intracellular)
   Genes: MetaCyc_GJFC_1702_MONOMER

361. MNXR23949_i, EC 1.3.1.9
   H(+) + NADH(2-) + a trans hex-2-enoyl-[acp] <-> a hexanoyl-[acp] + NAD(+)  (intracellular)

362. MNXR23952_i, EC 1.3.1.9
   H(+) + NADH(2-) + a trans dodec-2-enoyl-[acp] <-> a dodecanoyl-[acp] + NAD(+)  (intracellular)

363. MNXR23948_i, EC 1.3.1.9
   H(+) + NADH(2-) + a crotonyl-[acp] <-> a butyryl-[acp] + NAD(+)  (intracellular)
   Genes: MetaCyc_GJFC_1704_MONOMER

364. MNXR23951_i, EC 1.3.1.9
   H(+) + NADH(2-) + a trans-Δ2-decenoyl-[acp] <-> a decanoyl-[acp] + NAD(+)  (intracellular)

365. MNXR23954_i, EC 1.3.1.9
   H(+) + NADH(2-) + a trans hexadecenoyl-[acp] <-> a palmitoyl-[acp] + NAD(+)  (intracellular)

366. acyl-[acyl-carrier-protein]:NAD+ oxidoreductase, EC 1.3.1.9
   H(+) + NADH(2-) + a trans-2-enoyl-[acyl-carrier protein] <-> NAD(+) + acyl-[acyl-carrier protein]  (intracellular)
   Genes: MetaCyc_GJFC_1704_MONOMER

367. RXN0-7024
   (-)-ureidoglycolate + NAD(+) <-> oxalurate + NADH(2-) + H(+)  (intracellular)

368. MNXR22908_i, EC 1.1.1.1
   H(+) + NADH(2-) + 2-methylbutanal <-> 2-methylbutan-1-ol + NAD(+)  (intracellular)
   Genes: MetaCyc_GJFC_287_MONOMER or MetaCyc_GJFC_288_MONOMER

369. MNXR21032_i, EC 1.1.1.1
   H(+) + NADH(2-) + (5-hydroxyindol-3-yl)acetaldehyde <-> NAD(+) + 5-hydroxytryptophol  (intracellular)
   Genes: MetaCyc_GJFC_287_MONOMER or MetaCyc_GJFC_288_MONOMER

370. MNXR22689_i, EC 1.1.1.1
   H(+) + NADH(2-) + 3-indoleglycolaldehyde <-> NAD(+) + indole-3-glycol  (intracellular)
   Genes: MetaCyc_GJFC_287_MONOMER or MetaCyc_GJFC_288_MONOMER

371. 3-Methylbutanol:NAD(P) oxidoreductase, EC 1.1.1.1, 1.1.1.265
   H(+) + NADH(2-) + 3-methylbutanal <-> isoamylol + NAD(+)  (intracellular)
   Genes: MetaCyc_GJFC_287_MONOMER or MetaCyc_GJFC_288_MONOMER

372. RXN66-478
   phytol + NAD(+) <-> phytenal: C20H38O + NADH(2-) + H(+)  (intracellular)

373. Secondary_alcohol:NAD+ oxidoreductase, EC 1.1.1.1, 1.1.1.-
   H(+) + NADH(2-) + ketone <-> a secondary alcohol + NAD(+)  (intracellular)
   Genes: MetaCyc_GJFC_287_MONOMER or MetaCyc_GJFC_288_MONOMER

374. MNXR22914_i, EC 1.1.1.1
   H(+) + NADH(2-) + 3-methylthiopropanal <-> 3-methylthiopropanol + NAD(+)  (intracellular)
   Genes: MetaCyc_GJFC_287_MONOMER or MetaCyc_GJFC_288_MONOMER

375. MNXR21100_i, EC 1.1.1.1
   H(+) + NADH(2-) + 3-methoxy-4-hydroxyphenylglycolaldehyde <-> 3-methoxy-4-hydroxyphenylglycol + NAD(+)  (intracellular)
   Genes: MetaCyc_GJFC_287_MONOMER or MetaCyc_GJFC_288_MONOMER

376. MNXR37188_i, EC 1.1.1.57
   H(+) + NADH(2-) + keto-D-fructuronate <-> D-mannonate + NAD(+)  (intracellular)

377. MNXR4977_i, EC 1.1.1.58
   H(+) + NADH(2-) + D-tagaturonate <-> D-altronate + NAD(+)  (intracellular)

378. RXN-13872
   NAD(+) <-> cyclic ADP-ribose: C15H20N5O13P2 + nicotinamide  (intracellular)

379. RXN-13873
   cyclic ADP-ribose: C15H20N5O13P2 + H2O <-> ADP-D-ribose + H(+)  (intracellular)

380. MNXR26379_i, EC 1.17.1.4
   2 H(+) + NADH(2-) + urate <-> 9H-xanthine + H2O + NAD(+)  (intracellular)

381. MNXR62024_i, EC 1.3.8.-
   H(+) + isobutyryl-CoA + FAD <-> H(+) + FADH2 + methylacrylyl-CoA  (intracellular)

382. MNXR62029_i, EC 4.2.1.17
   H2O + methylacrylyl-CoA <-> 3-hydroxy-2-methylpropanoyl-CoA(4-)  (intracellular)
   Genes: MetaCyc_GJFC_1708_MONOMER

383. 3-Hydroxy-2-methylpropanoyl-CoA hydrolase, EC 3.1.2.4
   H(+) + CoA + 3-hydroxy-2-isobutyrate <-> 3-hydroxy-2-methylpropanoyl-CoA(4-) + H2O  (intracellular)

384. RXN-14014
   (4S)-4-hydroxy-2,3,4,5-tetrahydro-(2S)-dipicolinate + NADPH + H(+) <-> (S)-2,3,4,5-tetrahydrodipicolinate(2-) + NADP(+) + H2O  (intracellular)
   Genes: MetaCyc_GJFC_802_MONOMER

385. MNXR6719_i, EC 1.1.1.128, 1.1.1.264
   H(+) + NADPH + 5-dehydro-D-gluconate <-> L-idonate + NADP(+)  (intracellular)
   Genes: MetaCyc_GJFC_287_MONOMER

386. reduced-riboflavin:NADP+ oxidoreductase, EC 1.5.1.30, 1.5.1.41
   2 H(+) + riboflavin + NADPH <-> H(+) + reduced riboflavin + NADP(+)  (intracellular)
   Genes: MetaCyc_GJFC_602_MONOMER

387. MNXR24381_i, EC 1.3.1.-
   a (1'-hydroxy-3',5'-dioxo-2'-(3''-oxobutanoyl)cyclohexyl)-3,5-dioxohexanethioate-[PKS-acp] + NADPH <-> a (1',5'-dihydroxy-3'-oxo-2'-(3''-oxobutanoyl)cyclohexyl)-3,5-dioxohexanethioate-[PKS-acp] + NADP(+)  (intracellular)
   Genes: MetaCyc_GJFC_1527_MONOMER or MetaCyc_GJFC_2022_MONOMER

388. MNXR61525_i, EC 2.4.1.129
   undecaprenyldiphosphonato-N-acetyl-(N-acetylglucosaminyl)muramoyl-L-alanyl-gamma-D-glutamyl-L-lysyl-D-alanyl-D-alanine + peptidoglycan <-> peptidoglycan + Undecaprenyl diphosphate  (intracellular)
   Genes: MetaCyc_GJFC_401_MONOMER

389. MNXR62357_i, EC 2.4.1.129
   H(+) + a peptidoglycan dimer (E. faeciums) + Undecaprenyl diphosphate <-> 2 N-acetylmuramoyl-L-alanyl-D-isoglutaminyl-N-(β-D-asparaginyl)-L-lysyl-D-alanyl-D-alanine-diphosphoundecaprenyl-N-acetylglucosamine  (intracellular)

390. MNXR63920_i, EC 2.4.1.129
   H(+) + a peptidoglycan dimer (meso-diaminopimelate containing) + Undecaprenyl diphosphate <-> 2 N-acetylmuramoyl-L-alanyl-D-glutamyl-meso-2,6-diaminopimelyl-D-alanyl-D-alanine-diphosphoundecaprenyl-N-acetylglucosamine  (intracellular)
   Genes: MetaCyc_GJFC_1647_MONOMER

391. MNXR62358_i, EC 3.4.16.4
   H(+) + a peptidoglycan with D,D cross-link (E. faecium) + 4 D-alanine zwitterion + Undecaprenyl diphosphate <-> 2 a peptidoglycan dimer (E. faeciums) + 3 H2O  (intracellular)
   Genes: MetaCyc_GJFC_1763_MONOMER or MetaCyc_GJFC_726_MONOMER

392. MNXR62348_i, EC 3.4.16.4
   a peptidoglycan dimer (meso-diaminopimelate containing) + 2 H2O <-> a peptidoglycan with D,D cross-links (meso-diaminopimelate containing) + 2 D-alanine zwitterion + Undecaprenyl diphosphate  (intracellular)
   Genes: MetaCyc_GJFC_1763_MONOMER or MetaCyc_GJFC_726_MONOMER

393. MNXR21182_i
   4 H2O + 2 a peptidoglycan dimer (mycobacteria) <-> H(+) + a peptidoglycan with D,D cross-links (mycobacteria) + 4 D-alanine zwitterion + ω, mono-trans,octa-cis-decaprenyl diphosphate  (intracellular)
   Genes: MetaCyc_GJFC_1874_MONOMER

394. MNXR21372_i, EC 2.4.1.-
   H(+) + ω, mono-trans,octa-cis-decaprenyl diphosphate + a peptidoglycan dimer (mycobacteria) <-> 2 N-acetylglucosamine--N-acetylmuramyl-(pentapeptide) pyrophosphoryl-decaprenol  (intracellular)
   Genes: MetaCyc_GJFC_1874_MONOMER

395. MNXR62270_i, EC 2.4.1.227
   H(+) + N-acetylglucosamine--N-acetylmuramyl-(pentapeptide) pyrophosphoryl-decaprenol + UDP <-> N-acetylmuramoyl-pentapeptide-diphospho-decaprenol + UDP-N-acetyl-alpha-D-glucosamine(2-)  (intracellular)
   Genes: MetaCyc_GJFC_474_MONOMER

396. MNXR62269_i, EC 2.7.8.-
   UDP-N-acetylmuramoyl-L-alanyl-D-glutamyl-6-carboxy-L-lysyl-D-alanyl-D-alanine + trans,octacis-decaprenyl phosphate <-> N-acetylmuramoyl-pentapeptide-diphospho-decaprenol + UMP(2-)  (intracellular)
   Genes: MetaCyc_GJFC_1646_MONOMER